Cysteine Metabolism in an organism or community that the file does not name
Subsystem of SRR9220153.asm1 (Gibbons-Lab/2021_microbiome_course_data), a genome-scale metabolic model of an organism or community that the file does not name. It holds 20 reactions and 40 genes.
The model file names no subsystems; reactions are grouped by the subsystem or pathway that their identifiers have in BiGG, VMH, KEGG or MetaCyc, so a group may be only a fragment of its pathway.

1. 3-sulfino-alanine transaminase (irreversible) (3SALATAi), EC 2.6.1.1
   3-Sulfino-L-alanine + 2-Oxoglutarate + H+ <=> 3-Sulfinopyruvate + L-Glutamate  (cytosol)
   Genes: k141_20_20 or k141_69_19 or k141_6_28

2. Alanyl aminopeptidase (cys-gly) (AMPTASECG), EC 3.4.11.1, 3.4.11.2, 3.4.11.23, 3.4.13.-, 3.4.13.18
   Cys Gly + H2O => L-Cysteine + Glycine  (cytosol)
   Genes: k141_196_10 or k141_20_24 or k141_272_24 or k141_295_2 or k141_295_9 or k141_92_9 or (k141_28_33 and k141_92_9)

3. Cysteine Desulfhydrase (CYSDS), EC 4.4.1.1, 4.4.1.28, 4.4.1.8
   L-Cysteine + H2O => Hydrogen sulfide + Ammonium + Pyruvate  (cytosol)
   Genes: k141_111_119 or k141_11_43 or k141_122_20 or k141_213_13 or k141_225_2 or k141_253_75 or k141_292_60

4. Cysteine synthase (CYSS), EC 2.5.1.47, 2.5.1.65
   O-Acetyl-L-serine + Hydrogen sulfide => Acetate + L-Cysteine + H+  (cytosol)
   Genes: k141_289_12 or k141_289_18

5. Cysteine desulfurase (CYSDSF)
   L-Cysteine <=> L-Alanine + Sulfur  (cytosol)
   Genes: k141_295_9

6. Cysteine transaminase (CYSTA), EC 2.6.1.1, 2.6.1.3
   2-Oxoglutarate + L-Cysteine => L-Glutamate + Mercaptopyruvate  (cytosol)
   Genes: k141_111_103 or k141_205_27 or k141_20_20 or k141_69_19 or k141_6_28

7. 3-mercaptopyruvate sulfurtransferase (MCPST), EC 2.8.1.2
   Hydrogen cyanide + Mercaptopyruvate => H+ + Pyruvate + Thiocyanate  (cytosol)
   Genes: k141_146_68 or k141_55_67

8. Cysteine synthase (CYSS_2), EC 2.5.1.47, 2.5.1.65
   O-Acetyl-L-serine + Hydrogen sulfide => Acetate + L-Cysteine + H+  (cytosol)
   Genes: k141_289_12

9. ASPA2
   3-Sulfino-L-alanine + 2-Oxoglutarate + H+ => 3-Sulfinopyruvate + L-Glutamate  (cytosol)
   Genes: k141_205_27

10. D-cysteine desulfhydrase (CYSDDS), EC 4.4.1.15
   D-Cysteine + H2O => Hydrogen sulfide + Ammonium + Pyruvate  (cytosol)
   Genes: k141_213_13

11. Sulfate adenyltransferase (SADT2), EC 2.7.7.4
   ATP + GTP + H2O + Sulfate => Adenosine 5'-phosphosulfate + GDP + Phosphate + Diphosphate  (cytosol)
   Genes: k141_56_98 and k141_56_99

12. Adenylyl-sulfate kinase (ADSK), EC 2.7.1.25
   Adenosine 5'-phosphosulfate + ATP => ADP + H+ + 3'-Phosphoadenylyl sulfate  (cytosol)
   Genes: k141_56_97 or k141_56_98 or (k141_56_98 and k141_56_99)

13. Phosphoadenylyl-sulfate reductase (thioredoxin) (PAPSR), EC 1.8.4.8
   3'-Phosphoadenylyl sulfate + Reduced thioredoxin => 2 H+ + Adenosine 3',5'-bisphosphate + Sulfite + Oxidized thioredoxin  (cytosol)
   Genes: k141_117_16 or k141_205_25 or k141_255_16 or k141_295_63 or k141_56_110 or (k141_117_16 and k141_56_110) or (k141_295_63 and k141_56_110)

14. 3',5'-bisphosphate nucleotidase (BPNT), EC 3.1.3.7, 3.1.3.97
   H2O + Adenosine 3',5'-bisphosphate => AMP + Phosphate  (cytosol)
   Genes: k141_21_18 or k141_56_91

15. Sulfite reductase (NADPH2) (SULR), EC 1.8.1.2
   5 H+ + 3 NADPH + Sulfite => 3 H2O + Hydrogen sulfide + 3 NADP+  (cytosol)
   Genes: k141_56_111 or k141_56_112 or (k141_56_111 and k141_56_112)

16. Phosphoadenylyl-sulfate reductase (glutaredoxin) (PAPSR2), EC 1.8.4.8
   Glutaredoxin (reduced) + 3'-Phosphoadenylyl sulfate => Glutaredoxin (oxidized) + 2 H+ + Adenosine 3',5'-bisphosphate + Sulfite  (cytosol)
   Genes: k141_253_41 or k141_294_28 or k141_299_53 or k141_56_110 or (k141_231_81 and k141_56_110) or (k141_253_41 and k141_56_110) or (k141_294_28 and k141_56_110) or (k141_299_53 and k141_56_110)

17. Serine O-acetyltransferase (SERAT), EC 2.3.1.30
   Acetyl-CoA + L-Serine <=> O-Acetyl-L-serine + CoA  (cytosol)
   Genes: k141_299_56

18. Cysteine synthase  Thiosulfate (AHSERL4), EC 2.5.1.47, 2.5.1.49, 4.2.99.8
   O-Acetyl-L-serine + Reduced thioredoxin + Thiosulfate => Acetate + L-Cysteine + H+ + Sulfite + Oxidized thioredoxin  (cytosol)
   Genes: k141_289_12 or k141_289_18

19. O-acetyl-L-serine sulfhydrylase (SLCYSS), EC 2.5.1.47
   O-Acetyl-L-serine + Thiosulfate => Acetate + S-Sulfo-L-cysteine  (cytosol)
   Genes: k141_11_43 or k141_289_12 or k141_289_18

20. S-sulfo-L-cysteine sulfite lyase (SCYSSL)
   2 Reduced glutathione + S-Sulfo-L-cysteine => L-Cysteine + Oxidized glutathione + H+ + Sulfite  (cytosol)

Genes: k141_20_20, k141_69_19, k141_6_28, k141_56_97, k141_56_98, k141_56_99, k141_289_12, k141_289_18, k141_196_10, k141_20_24, k141_272_24, k141_295_2, k141_295_9, k141_92_9, k141_28_33, k141_205_27, k141_21_18, k141_56_91, k141_213_13, k141_111_119, k141_11_43, k141_122_20, k141_225_2, k141_253_75, k141_292_60, k141_111_103, k141_146_68, k141_55_67, k141_117_16, k141_205_25, k141_255_16, k141_295_63, k141_56_110, k141_253_41, k141_294_28, k141_299_53, k141_231_81, k141_299_56, k141_56_111, k141_56_112